One subsystem of Gut microbiome atlas model msp_1355, a genome-scale metabolic model of Ruminococcaceae bacterium UBA6353 (metagenomic species pangenome msp_1355): 10 reactions.
The model file names no subsystems; reactions are grouped by the subsystem or pathway that their identifiers have in BiGG, VMH, KEGG or MetaCyc, so a group may be only a fragment of its pathway.

reaction | equation | compartment | EC | gene rule | PMID
Palmitoyl-CoA:oxygen 2-oxidoreductase | FADH2 + (2E)-Hexadecenoyl-CoA → FAD + Palmitoyl-CoA | cytosol | 1.3.3.6, 1.3.99.3, 1.3.99.13, 1.3.99.- | - | -
(S)-3-Hydroxybutanoyl-CoA hydro-lyase | (S)-3-Hydroxybutyryl-CoA ⇌ H2O + Crotonyl-CoA | cytosol | 4.2.1.17 | - | -
Butanoyl-CoA:oxygen 2-oxidoreductase | Crotonyl-CoA + FADH2 → FAD + Butyryl-CoA | cytosol | 1.3.3.6, 1.3.99.2, 1.3.99.3, 1.3.99.- | - | -
Octanoyl-CoA:oxygen 2-oxidoreductase | FADH2 + (2E)-Octenoyl-CoA → FAD + Octanoyl-CoA | cytosol | 1.3.3.6, 1.3.99.3, 1.3.99.13, 1.3.99.- | - | -
Lauroyl-CoA:(acceptor) 2,3-oxidoreductase | FADH2 + (2E)-Dodecenoyl-CoA → FAD + Lauroyl-CoA | cytosol | 1.3.3.6, 1.3.99.3, 1.3.99.13, 1.3.99.- | - | -
Tetradecanoyl-CoA:(acceptor) 2,3-oxidoreductase | FADH2 + (2E)-Tetradecenoyl-CoA → FAD + Myristoyl-CoA | cytosol | 1.3.3.6, 1.3.99.3, 1.3.99.13, 1.3.99.- | - | -
Hexanoyl-CoA:(acceptor) 2,3-oxidoreductase | FADH2 + (2E)-Hexenoyl-CoA → FAD + Hexanoyl-CoA | cytosol | 1.3.3.6, 1.3.99.2, 1.3.99.3, 1.3.99.13, 1.3.99.- | - | -
Decanoyl-CoA:(acceptor) 2,3-oxidoreductase | FADH2 + (2E)-Decenoyl-CoA → FAD + Decanoyl-CoA | cytosol | 1.3.3.6, 1.3.99.3, 1.3.99.13, 1.3.99.- | - | -
primary_alcohol:NAD+ oxidoreductase | NADH + H+ + RCHO → NAD + 1-Alcohol | cytosol | 1.1.1.1, 1.1.1.71 | - | -
Rubredoxin:NAD+ oxidoreductase | NAD + Reduced rubredoxin ⇌ NADH + H+ + Oxidized rubredoxin | cytosol | 1.18.1.1, 1.18.1.4 | - | -

Subsystem: Fatty Acid Degradation